ascorbate glutathione cycle in an organism or community that the file does not name
Subsystem of Model Exported from COBRA Toolbox (FLAGlab/MetaPeNTACore), a genome-scale metabolic model of an organism or community that the file does not name. It holds 3 reactions and 7 genes.
The model file names no subsystems; reactions are grouped by the subsystem or pathway that their identifiers have in BiGG, VMH, KEGG or MetaCyc, so a group may be only a fragment of its pathway.

1. L-ascorbate peroxidase (RXN-3521)
   2 H+ + hydrogen peroxide + 2 L-ascorbate => 2 H2O + 2 monodehydroascorbate radical  (cytosol)
   Genes: G_PHVUL.009G093000 [PHVUL.009G093000] or G_PHVUL.009G126500 [PHVUL.009G126500] or G_PHVUL.011G071300 [PHVUL.011G071300] or G_PHVUL.011G035000 [PHVUL.011G035000] or G_PHVUL.008G176700 [PHVUL.008G176700] or G_PHVUL.002G107000 [PHVUL.002G107000] or G_PHVUL.002G104700 [PHVUL.002G104700]

2. rxn02280 (RXN-3523)
   2 monodehydroascorbate radical => H+ + L-dehydro-ascorbate + L-ascorbate  (cytosol)

3. RXN-3522, EC 1.6.5.-
   NADPH + 2 monodehydroascorbate radical => H+ + NADP+ + 2 L-ascorbate  (cytosol)

Genes: G_PHVUL.009G093000, G_PHVUL.009G126500, G_PHVUL.011G071300, G_PHVUL.011G035000, G_PHVUL.008G176700, G_PHVUL.002G107000, G_PHVUL.002G104700